One subsystem of Model Exported from COBRA Toolbox (hongzhonglu/yeast_GEM_multi_omics_analysis), a genome-scale metabolic model of Saccharomyces cerevisiae S288C: 4 reactions and 3 genes.

1. aldehyde dehydrogenase (3-aminopropanal, NAD)
   3-aminopropanal + H2O + NAD => beta-alanine + 2 H+ + NADH  (cytoplasm)
   Genes: HFD1 [YMR110C] or ALD3 [YMR169C] or ALD2 [YMR170C]

2. beta-alanine:2-oxoglutarate aminotransferase
   2-oxoglutarate + beta-alanine <=> L-glutamate + 3-oxopropanoate  (cytoplasm)
   Note: metabolites observed in metabolomics data (PR #156)

3. 3-Oxopropanoate:NAD+ oxidoreductase (decarboxylating, CoA-acetylating)
   CoA + NAD + 3-oxopropanoate => acetyl-CoA + CO2 + NADH  (cytoplasm)
   Note: metabolites observed in metabolomics data (PR #156)

4. 3-Oxopropanoate:NADP+ oxidoreductase (decarboxylating, CoA-acetylating)
   CoA + NADP(+) + 3-oxopropanoate => acetyl-CoA + CO2 + NADPH  (cytoplasm)
   Note: metabolites observed in metabolomics data (PR #156)

Subsystem: Beta-alanine metabolism